# Valine, leucine and isoleucine biosynthesis - Phaeobacter inhibens 2.10
KEGG pathway pgl00290
Organism: Phaeobacter inhibens 2.10 (Prokaryotes > Bacteria > Alphaproteobacteria > Phaeobacter)
The steps and any description are KEGG's general ones. This genome's genes are matched to them by orthology.
Class: Metabolism > Amino acid metabolism

Valine/isoleucine biosynthesis, pyruvate => valine / 2-oxobutanoate => isoleucine (module M00019, complete in this genome)
1. Pyruvate => (S)-2-Acetolactate. (S)-2-Acetolactate + CO2 <=> 2 Pyruvate (R00226, EC 2.2.1.6). Catalysed by acetolactate synthase I/II/III large subunit: PGA2_239p2050, budB (PGA2_c12330), ilvI (PGA2_c19100); acetolactate synthase I/III small subunit: ilvH (PGA2_c19110).
2. (S)-2-Acetolactate <=> 3-Hydroxy-3-methyl-2-oxobutanoic acid (R05071, EC 1.1.1.86). Catalysed by ketol-acid reductoisomerase: ilvC (PGA2_c06140).
3. 3-Hydroxy-3-methyl-2-oxobutanoic acid <=> (R)-2,3-Dihydroxy-3-methylbutanoate. (R)-2,3-Dihydroxy-3-methylbutanoate + NADP+ <=> 3-Hydroxy-3-methyl-2-oxobutanoic acid + NADPH + H+ (R04440, EC 1.1.1.86). Catalysed by ketol-acid reductoisomerase: ilvC.
- Alternative to steps 2-3: (S)-2-Acetolactate => (R)-2,3-Dihydroxy-3-methylbutanoate. (R)-2,3-Dihydroxy-3-methylbutanoate + NADP+ <=> (S)-2-Acetolactate + NADPH + H+ (R04439, EC 1.1.1.86). Catalysed by ketol-acid reductoisomerase: ilvC.
4. (R)-2,3-Dihydroxy-3-methylbutanoate => 3-Methyl-2-oxobutanoic acid. (R)-2,3-Dihydroxy-3-methylbutanoate <=> 3-Methyl-2-oxobutanoic acid + H2O (R04441, EC 4.2.1.9). Catalysed by dihydroxy-acid dehydratase: livD (PGA2_c27410).
5. 3-Methyl-2-oxobutanoic acid => L-Valine. L-Valine + 2-Oxoglutarate <=> 3-Methyl-2-oxobutanoic acid + L-Glutamate (R01214, EC 2.6.1.42). Catalysed by branched-chain amino acid aminotransferase: PGA2_c03570, ilvE (PGA2_c32320).
6. New starting compound: 2-Oxobutanoate => (S)-2-Aceto-2-hydroxybutanoate. Pyruvate + 2-Oxobutanoate <=> (S)-2-Aceto-2-hydroxybutanoate + CO2 (R08648, EC 2.2.1.6). Catalysed by acetolactate synthase I/II/III large subunit: PGA2_239p2050, budB, ilvI; acetolactate synthase I/III small subunit: ilvH.
7. (S)-2-Aceto-2-hydroxybutanoate <=> (R)-3-Hydroxy-3-methyl-2-oxopentanoate (R05069, EC 1.1.1.86). Catalysed by ketol-acid reductoisomerase: ilvC.
8. (R)-3-Hydroxy-3-methyl-2-oxopentanoate <=> (R)-2,3-Dihydroxy-3-methylpentanoate. (R)-2,3-Dihydroxy-3-methylpentanoate + NADP+ <=> (R)-3-Hydroxy-3-methyl-2-oxopentanoate + NADPH + H+ (R05068, EC 1.1.1.86). Catalysed by ketol-acid reductoisomerase: ilvC.
9. (R)-2,3-Dihydroxy-3-methylpentanoate => (S)-3-Methyl-2-oxopentanoic acid. (R)-2,3-Dihydroxy-3-methylpentanoate <=> (S)-3-Methyl-2-oxopentanoic acid + H2O (R05070, EC 4.2.1.9). Catalysed by dihydroxy-acid dehydratase: livD.
10. (S)-3-Methyl-2-oxopentanoic acid => L-Isoleucine. L-Isoleucine + 2-Oxoglutarate <=> (S)-3-Methyl-2-oxopentanoic acid + L-Glutamate (R02199, EC 2.6.1.42). Catalysed by branched-chain amino acid aminotransferase: PGA2_c03570, ilvE.

Leucine biosynthesis, 2-oxoisovalerate => 2-oxoisocaproate (module M00432, complete in this genome)
1. 3-Methyl-2-oxobutanoic acid + Acetyl-CoA => alpha-Isopropylmalate. alpha-Isopropylmalate + CoA <=> Acetyl-CoA + 3-Methyl-2-oxobutanoic acid + H2O (R01213, EC 2.3.3.13). Catalysed by 2-isopropylmalate synthase: PGA2_c16290, leuA (PGA2_c24500).
2. alpha-Isopropylmalate <=> (2R,3S)-3-Isopropylmalate. alpha-Isopropylmalate <=> 2-Isopropylmaleate + H2O (R03968, EC 4.2.1.33). Catalysed by 3-isopropylmalate/(R)-2-methylmalate dehydratase large subunit: leuC (PGA2_c27690); 3-isopropylmalate/(R)-2-methylmalate dehydratase small subunit: leuD (PGA2_c27700). Then: (2R,3S)-3-Isopropylmalate <=> 2-Isopropylmaleate + H2O (R04001, EC 4.2.1.33). Catalysed by 3-isopropylmalate/(R)-2-methylmalate dehydratase large subunit: leuC; 3-isopropylmalate/(R)-2-methylmalate dehydratase small subunit: leuD.
3. (2R,3S)-3-Isopropylmalate => 4-Methyl-2-oxopentanoate. (2R,3S)-3-Isopropylmalate + NAD+ <=> (2S)-2-Isopropyl-3-oxosuccinate + NADH + H+ (R04426, EC 1.1.1.85). Catalysed by 3-isopropylmalate dehydrogenase: leuB (PGA2_c27740). Then: 4-Methyl-2-oxopentanoate + CO2 <=> (2S)-2-Isopropyl-3-oxosuccinate (R01652). Non-enzymatic.

Isoleucine biosynthesis, pyruvate => 2-oxobutanoate (module M00535, partly present)
1. Pyruvate => (R)-2-Methylmalate. Reaction R07399. No gene is listed for this step.
2. (R)-2-Methylmalate => 2-Methylmaleate. (R)-2-Methylmalate <=> 2-Methylmaleate + H2O (R03896, EC 4.2.1.35). Catalysed by 3-isopropylmalate/(R)-2-methylmalate dehydratase large subunit: leuC; 3-isopropylmalate/(R)-2-methylmalate dehydratase small subunit: leuD.
3. 2-Methylmaleate => D-erythro-3-Methylmalate. 2-Methylmaleate + H2O <=> D-erythro-3-Methylmalate (R03898, EC 4.2.1.35). Catalysed by 3-isopropylmalate/(R)-2-methylmalate dehydratase large subunit: leuC; 3-isopropylmalate/(R)-2-methylmalate dehydratase small subunit: leuD.
4. D-erythro-3-Methylmalate => 2-Oxobutanoate. 2-Oxobutanoate + CO2 + NADH + H+ <=> D-erythro-3-Methylmalate + NAD+ (R00994, EC 1.1.1.85). Catalysed by 3-isopropylmalate dehydrogenase: leuB.

Further reactions
- L-Threonine => 2-Oxobutanoate. L-Threonine <=> 2-Oxobutanoate + Ammonia (R00996, EC 4.3.1.19). Catalysed by threonine dehydratase: PGA2_c04140, ilvA (PGA2_c33110), PGA2_c34470.
- 3-Methyl-2-oxobutanoic acid => L-Valine. L-Valine + H2O + NAD+ <=> 3-Methyl-2-oxobutanoic acid + Ammonia + NADH + H+ (R01434, EC 1.4.1.9). Catalysed by leucine dehydrogenase: ldh (PGA2_c19340).
- (S)-3-Methyl-2-oxopentanoic acid => L-Isoleucine. L-Isoleucine + NAD+ + H2O <=> (S)-3-Methyl-2-oxopentanoic acid + Ammonia + NADH + H+ (R02196, EC 1.4.1.9). Catalysed by leucine dehydrogenase: ldh.
- L-Leucine <=> 4-Methyl-2-oxopentanoate. L-Leucine + H2O + NAD+ <=> 4-Methyl-2-oxopentanoate + Ammonia + NADH + H+ (R01088, EC 1.4.1.9). Catalysed by leucine dehydrogenase: ldh.
- L-Leucine <=> 4-Methyl-2-oxopentanoate. L-Leucine + 2-Oxoglutarate <=> 4-Methyl-2-oxopentanoate + L-Glutamate (R01090, EC 2.6.1.42). Catalysed by branched-chain amino acid aminotransferase: PGA2_c03570, ilvE.

Other genes on the map
- PGA2_c33170: putative branched-chain-amino-acid aminotransferase, subunit

Modules complete in this genome
- Valine/isoleucine biosynthesis, pyruvate => valine / 2-oxobutanoate => isoleucine (M00019)
- Isoleucine biosynthesis, threonine => 2-oxobutanoate => isoleucine (M00570)
- Leucine biosynthesis, 2-oxoisovalerate => 2-oxoisocaproate (M00432)
